A KEGG organism pathway
Organism: Flavobacterium sediminilitoris (Prokaryotes > Bacteria > Bacteroidota > Flavobacterium) (part 3 of 6)
Projected from a reference pathway through KEGG orthologs, so not all of it need apply to this organism.

## Reaction sequence 38 (genes listed for only part of it)
Step 5: 7,8-Dihydroneopterin 3'-triphosphate <=> Dihydroneopterin phosphate. Reaction R04638. No gene is listed for this step.
Step 6: Dihydroneopterin phosphate <=> 7,8-Dihydroneopterin. Reaction R04621. No gene is listed for this step.
- Alternative to steps 5-6: 7,8-Dihydroneopterin 3'-triphosphate <=> 7,8-Dihydroneopterin. 7,8-Dihydroneopterin 3'-triphosphate + 3 H2O <=> 7,8-Dihydroneopterin + 3 Orthophosphate (R04620, EC 3.1.3.1). Catalysed by alkaline phosphatase D: LXD69_05540, LXD69_13940.
Step 7: 7,8-Dihydroneopterin <=> 6-(Hydroxymethyl)-7,8-dihydropterin. 7,8-Dihydroneopterin <=> Glycolaldehyde + 6-(Hydroxymethyl)-7,8-dihydropterin (R03504, EC 4.1.2.25). Catalysed by 7,8-dihydroneopterin aldolase/epimerase/oxygenase: folB (LXD69_05225).
Step 8: 6-(Hydroxymethyl)-7,8-dihydropterin <=> 6-Hydroxymethyl-7,8-dihydropterin diphosphate. Reaction R03503. No gene is listed for this step.
Step 9: From the product of step 7: 6-(Hydroxymethyl)-7,8-dihydropterin <=> Dihydropteroate. 6-(Hydroxymethyl)-7,8-dihydropterin + 4-Aminobenzoate <=> Dihydropteroate + H2O (R03066, EC 2.5.1.15). Catalysed by dihydropteroate synthase: folP (LXD69_14125).
Step 10: From the product of step 8: 6-Hydroxymethyl-7,8-dihydropterin diphosphate <=> Dihydropteroate. 6-Hydroxymethyl-7,8-dihydropterin diphosphate + 4-Aminobenzoate <=> Diphosphate + Dihydropteroate (R03067, EC 2.5.1.15). Catalysed by dihydropteroate synthase: folP.
Step 11: Dihydropteroate <=> Dihydrofolate. ATP + Dihydropteroate + L-Glutamate <=> ADP + Orthophosphate + Dihydrofolate (R02237, EC 6.3.2.12, 6.3.2.17). Catalysed by dihydrofolate synthase / folylpolyglutamate synthase: LXD69_03275.
Step 12: Dihydrofolate <=> Tetrahydrofolate. Tetrahydrofolate + NAD+ <=> Dihydrofolate + NADH + H+ (R00936, EC 1.5.1.3). Catalysed by dihydrofolate reductase: LXD69_08040. Alternatively: Tetrahydrofolate + NADP+ <=> Dihydrofolate + NADPH + H+ (R00939, EC 1.5.1.3). Catalysed by dihydrofolate reductase: LXD69_08040.

## Reaction sequence 39 (genes listed for only part of it)
Step 1: UDP-N-acetyl-alpha-D-glucosamine <=> UDP-3-O-(3-hydroxytetradecanoyl)-N-acetylglucosamine. (3R)-3-Hydroxytetradecanoyl-[acyl-carrier protein] + UDP-N-acetyl-alpha-D-glucosamine <=> Acyl-carrier protein + UDP-3-O-(3-hydroxytetradecanoyl)-N-acetylglucosamine (R04567, EC 2.3.1.129). Catalysed by UDP-N-acetylglucosamine acyltransferase: lpxA (LXD69_14595).
Step 2: UDP-3-O-(3-hydroxytetradecanoyl)-N-acetylglucosamine <=> UDP-3-O-(3-hydroxytetradecanoyl)-D-glucosamine. UDP-3-O-(3-hydroxytetradecanoyl)-N-acetylglucosamine + H2O <=> UDP-3-O-(3-hydroxytetradecanoyl)-D-glucosamine + Acetate (R04587, EC 3.5.1.108). Catalysed by UDP-3-O-[3-hydroxymyristoyl] N-acetylglucosamine deacetylase / 3-hydroxyacyl-[acyl-carrier-protein] dehydratase: LXD69_14600.
Step 3: UDP-3-O-(3-hydroxytetradecanoyl)-D-glucosamine <=> UDP-2,3-bis(3-hydroxytetradecanoyl)glucosamine. UDP-3-O-(3-hydroxytetradecanoyl)-D-glucosamine + (3R)-3-Hydroxytetradecanoyl-[acyl-carrier protein] <=> UDP-2,3-bis(3-hydroxytetradecanoyl)glucosamine + Acyl-carrier protein (R04550, EC 2.3.1.191). Catalysed by UDP-3-O-[3-hydroxymyristoyl] glucosamine N-acyltransferase: LXD69_14585, lpxD (LXD69_14605).
Step 4: UDP-2,3-bis(3-hydroxytetradecanoyl)glucosamine <=> Lipid X. UDP-2,3-bis(3-hydroxytetradecanoyl)glucosamine + H2O <=> UMP + Lipid X (R04549, EC 3.6.1.54). Catalysed by UDP-2,3-diacylglucosamine hydrolase: LXD69_04010.
Step 5: UDP-2,3-bis(3-hydroxytetradecanoyl)glucosamine + Lipid X <=> Lipid A disaccharide. UDP-2,3-bis(3-hydroxytetradecanoyl)glucosamine + Lipid X <=> UDP + Lipid A disaccharide (R04606, EC 2.4.1.182). Catalysed by lipid-A-disaccharide synthase: lpxB (LXD69_07070).
Step 6: Lipid A disaccharide <=> 2,3,2'3'-Tetrakis(3-hydroxytetradecanoyl)-D-glucosaminyl-1,6-beta-D-glucosamine 1,4'-bisphosphate. ATP + Lipid A disaccharide <=> ADP + 2,3,2'3'-Tetrakis(3-hydroxytetradecanoyl)-D-glucosaminyl-1,6-beta-D-glucosamine 1,4'-bisphosphate (R04657, EC 2.7.1.130). Catalysed by tetraacyldisaccharide 4'-kinase: lpxK (LXD69_09345).
Step 7: 2,3,2'3'-Tetrakis(3-hydroxytetradecanoyl)-D-glucosaminyl-1,6-beta-D-glucosamine 1,4'-bisphosphate <=> 3-Deoxy-D-manno-octulosonyl-lipid IV(A). 2,3,2'3'-Tetrakis(3-hydroxytetradecanoyl)-D-glucosaminyl-1,6-beta-D-glucosamine 1,4'-bisphosphate + CMP-3-deoxy-D-manno-octulosonate <=> 3-Deoxy-D-manno-octulosonyl-lipid IV(A) + CMP (R04658, EC 2.4.99.12). Catalysed by 3-deoxy-D-manno-octulosonic-acid transferase: LXD69_02655.
Step 8: 3-Deoxy-D-manno-octulosonyl-lipid IV(A) <=> KDO2-lipid IVA. 3-Deoxy-D-manno-octulosonyl-lipid IV(A) + CMP-3-deoxy-D-manno-octulosonate <=> KDO2-lipid IVA + CMP (R05074, EC 2.4.99.13). Catalysed by 3-deoxy-D-manno-octulosonic-acid transferase: LXD69_02655.
Step 9: KDO2-lipid IVA <=> Lauroyl-KDO2-lipid IV(A). Dodecanoyl-[acyl-carrier protein] + KDO2-lipid IVA <=> Lauroyl-KDO2-lipid IV(A) + Acyl-carrier protein (R05146, EC 2.3.1.241). Catalysed by Kdo2-lipid IVA lauroyltransferase/acyltransferase: LXD69_17145.
Step 10: Lauroyl-KDO2-lipid IV(A) <=> KDO2-lipid A. Reaction R05075. No gene is listed for this step.

## Reaction sequence 40 (genes listed for only part of it)
Step 1: alpha-D-Glucose <=> alpha-D-Glucose 6-phosphate. Reaction R01786 or R02189 or R09085. No gene is listed for this step.
Step 2: alpha-D-Glucose 6-phosphate <=> D-Fructose 6-phosphate (R13199, EC 5.3.1.9). Catalysed by glucose-6-phosphate isomerase: pgi (LXD69_05990).
Step 3: D-Fructose 6-phosphate <=> D-Fructose 1,6-bisphosphate. ATP + D-Fructose 6-phosphate <=> ADP + D-Fructose 1,6-bisphosphate (R00756, EC 2.7.1.11). Catalysed by 6-phosphofructokinase 1: pfkA (LXD69_12560).
Step 4: D-Fructose 1,6-bisphosphate <=> Glycerone phosphate + D-Glyceraldehyde 3-phosphate. Reaction R01068 (fbaA), as in step 7 of reaction sequence 9.
Step 5: Glycerone phosphate <=> D-Glyceraldehyde 3-phosphate. Reaction R01015 (tpiA), as in step 6 of reaction sequence 9.
Step 6: D-Glyceraldehyde 3-phosphate <=> 3-Phospho-D-glyceroyl phosphate. Reaction R01061 (LXD69_00050, gap), as in step 5 of reaction sequence 9.
Step 7: 3-Phospho-D-glyceroyl phosphate <=> 3-Phospho-D-glycerate. Reaction R01512 (LXD69_05125), as in step 4 of reaction sequence 9.
Step 8: 3-Phospho-D-glycerate <=> 2-Phospho-D-glycerate. Reaction R01518 (gpmI), as in step 3 of reaction sequence 9.
Step 9: 2-Phospho-D-glycerate <=> Phosphoenolpyruvate. Reaction R00658 (eno), as in step 2 of reaction sequence 9.
Step 10: Phosphoenolpyruvate <=> Pyruvate. ATP + Pyruvate <=> ADP + Phosphoenolpyruvate (R00200, EC 2.7.1.40). Catalysed by pyruvate kinase: pyk (LXD69_06100).

## Reaction sequence 41 (genes listed for only part of it)
Step 1: L-Aspartate <=> 4-Phospho-L-aspartate. Reaction R00480 (LXD69_03875, thrA), as in step 1 of reaction sequence 7.
Step 2: 4-Phospho-L-aspartate <=> L-Aspartate 4-semialdehyde. Reaction R02291 (LXD69_03935), as in step 2 of reaction sequence 7.
Step 3: L-Aspartate 4-semialdehyde <=> (2S,4S)-4-Hydroxy-2,3,4,5-tetrahydrodipicolinate. Reaction R10147 (LXD69_02005, dapA), as in step 3 of reaction sequence 7.
Step 4: (2S,4S)-4-Hydroxy-2,3,4,5-tetrahydrodipicolinate <=> 2,3,4,5-Tetrahydrodipicolinate. Reaction R04198 (dapB), as in step 4 of reaction sequence 7. Alternatively: Reaction R04199 (dapB), as in step 4 of reaction sequence 7.
Step 5: 2,3,4,5-Tetrahydrodipicolinate <=> N-Succinyl-2-L-amino-6-oxoheptanedioate. Succinyl-CoA + 2,3,4,5-Tetrahydrodipicolinate + H2O <=> CoA + N-Succinyl-2-L-amino-6-oxoheptanedioate (R04365, EC 2.3.1.117). Catalysed by 2,3,4,5-tetrahydropyridine-2,6-dicarboxylate N-succinyltransferase: LXD69_16710.
Step 6: N-Succinyl-2-L-amino-6-oxoheptanedioate <=> N-Succinyl-LL-2,6-diaminoheptanedioate. N-Succinyl-LL-2,6-diaminoheptanedioate + 2-Oxoglutarate <=> N-Succinyl-2-L-amino-6-oxoheptanedioate + L-Glutamate (R04475, EC 2.6.1.17). Catalysed by acetylornithine/N-succinyldiaminopimelate aminotransferase: LXD69_12295, LXD69_16660.
Step 7: N-Succinyl-LL-2,6-diaminoheptanedioate <=> LL-2,6-Diaminoheptanedioate. Reaction R02734. No gene is listed for this step.
Step 8: LL-2,6-Diaminoheptanedioate <=> meso-2,6-Diaminoheptanedioate. Reaction R02735 (dapF), as in step 6 of reaction sequence 7.
Step 9: meso-2,6-Diaminoheptanedioate <=> L-Lysine. Reaction R00451 (lysA), as in step 7 of reaction sequence 7.

## Reaction sequence 42 (genes listed for only part of it)
Step 1: Acetyl-CoA <=> Pyruvate. Reaction R01196 or R10866. No gene is listed for this step.
Step 2: Pyruvate <=> Phosphoenolpyruvate. Reaction R00199 or R00206. No gene is listed for this step.
Step 3: Phosphoenolpyruvate <=> Oxaloacetate. Orthophosphate + Oxaloacetate <=> H2O + Phosphoenolpyruvate + CO2 (R00345, EC 4.1.1.31). Catalysed by phosphoenolpyruvate carboxylase: LXD69_05445.
- Alternative to steps 2-3: Pyruvate <=> Oxaloacetate. ATP + Pyruvate + HCO3- <=> ADP + Orthophosphate + Oxaloacetate (R00344, EC 6.4.1.1). Catalysed by pyruvate carboxylase subunit A: accC (LXD69_17695).
Step 4: Oxaloacetate <=> (S)-Malate. Reaction R00342 (mdh), as in step 10 of reaction sequence 2.
Step 5: (S)-Malate <=> Fumarate. Reaction R01082 (LXD69_06480, fumC), as in step 9 of reaction sequence 2.
Step 6: Fumarate <=> Succinate. Reaction R02164 (LXD69_04260, LXD69_04255, LXD69_04265), as in step 8 of reaction sequence 2.
Step 7: Succinate <=> Succinyl-CoA. Reaction R00405 (sucD, sucC), as in step 7 of reaction sequence 2.
Step 8: Succinyl-CoA <=> 2-Oxoglutarate. Reaction R01197. No gene is listed for this step.
Step 9: 2-Oxoglutarate <=> Isocitrate. Reaction R00267 (LXD69_16105), as in step 3 of reaction sequence 2.
Step 10: Isocitrate <=> cis-Aconitate. Reaction R01900 (LXD69_00070), as in step 2 of reaction sequence 2.
Step 11: cis-Aconitate <=> Citrate. Reaction R01325 (LXD69_00070), as in step 2 of reaction sequence 2.
Step 12: Citrate <=> (3S)-Citryl-CoA. Reaction R01322. No gene is listed for this step.
Step 13: (3S)-Citryl-CoA <=> Oxaloacetate + Acetyl-CoA. Reaction R00354. No gene is listed for this step.

## Reaction sequence 43 (genes listed for only part of it)
Step 1: GTP <=> 2,5-Diamino-6-(5-phospho-D-ribosylamino)pyrimidin-4(3H)-one. GTP + 4 H2O <=> Formate + 2,5-Diamino-6-(5-phospho-D-ribosylamino)pyrimidin-4(3H)-one + 2 Orthophosphate (R00425, EC 3.5.4.25). Catalysed by 3,4-dihydroxy 2-butanone 4-phosphate synthase / GTP cyclohydrolase II: ribB (LXD69_16535).
Step 2: 2,5-Diamino-6-(5-phospho-D-ribosylamino)pyrimidin-4(3H)-one <=> 5-Amino-6-(5'-phosphoribosylamino)uracil. 2,5-Diamino-6-(5-phospho-D-ribosylamino)pyrimidin-4(3H)-one + H2O <=> 5-Amino-6-(5'-phosphoribosylamino)uracil + Ammonia (R03459, EC 3.5.4.26). Catalysed by diaminohydroxyphosphoribosylaminopyrimidine deaminase / 5-amino-6-(5-phosphoribosylamino)uracil reductase: ribD (LXD69_17975).
Step 3: 5-Amino-6-(5'-phosphoribosylamino)uracil <=> 5-Amino-6-(5'-phospho-D-ribitylamino)uracil. 5-Amino-6-(5'-phospho-D-ribitylamino)uracil + NADP+ <=> 5-Amino-6-(5'-phosphoribosylamino)uracil + NADPH + H+ (R03458, EC 1.1.1.193). Catalysed by diaminohydroxyphosphoribosylaminopyrimidine deaminase / 5-amino-6-(5-phosphoribosylamino)uracil reductase: ribD.
Step 4: 5-Amino-6-(5'-phospho-D-ribitylamino)uracil <=> 5-Amino-6-(1-D-ribitylamino)uracil. Reaction R07280. No gene is listed for this step.
Step 5: New starting compound: D-Ribulose 5-phosphate <=> L-3,4-Dihydroxybutan-2-one 4-phosphate. D-Ribulose 5-phosphate <=> L-3,4-Dihydroxybutan-2-one 4-phosphate + Formate (R07281, EC 4.1.99.12). Catalysed by 3,4-dihydroxy 2-butanone 4-phosphate synthase / GTP cyclohydrolase II: ribB.
Step 6: 5-Amino-6-(1-D-ribitylamino)uracil + L-3,4-Dihydroxybutan-2-one 4-phosphate <=> 6,7-Dimethyl-8-(D-ribityl)lumazine. 5-Amino-6-(1-D-ribitylamino)uracil + L-3,4-Dihydroxybutan-2-one 4-phosphate <=> 6,7-Dimethyl-8-(D-ribityl)lumazine + 2 H2O + Orthophosphate (R04457, EC 2.5.1.78). Catalysed by 6,7-dimethyl-8-ribityllumazine synthase: ribH (LXD69_09400).
Step 7: 6,7-Dimethyl-8-(D-ribityl)lumazine <=> Riboflavin. 2 6,7-Dimethyl-8-(D-ribityl)lumazine <=> Riboflavin + 5-Amino-6-(1-D-ribitylamino)uracil (R00066, EC 2.5.1.9). Catalysed by riboflavin synthase: LXD69_04110.
Step 8: Riboflavin <=> FMN. ATP + Riboflavin <=> ADP + FMN (R00549, EC 2.7.1.26). Catalysed by riboflavin kinase / FMN adenylyltransferase: LXD69_04180.
Step 9: FMN <=> FAD. ATP + FMN <=> Diphosphate + FAD (R00161, EC 2.7.7.2). Catalysed by riboflavin kinase / FMN adenylyltransferase: LXD69_04180.

## Reaction sequence 44 (genes listed for only part of it)
Step 1: Chorismate <=> Isochorismate (R01717, EC 5.4.4.2). Catalysed by isochorismate synthase: LXD69_13080.
Step 2: Isochorismate <=> 2-Succinyl-5-enolpyruvyl-6-hydroxy-3-cyclohexene-1-carboxylate. Isochorismate + 2-Oxoglutarate <=> 2-Succinyl-5-enolpyruvyl-6-hydroxy-3-cyclohexene-1-carboxylate + CO2 (R08165, EC 2.2.1.9). Catalysed by 2-succinyl-5-enolpyruvyl-6-hydroxy-3-cyclohexene-1-carboxylate synthase: menD (LXD69_01435).
Step 3: 2-Succinyl-5-enolpyruvyl-6-hydroxy-3-cyclohexene-1-carboxylate <=> (1R,6R)-6-Hydroxy-2-succinylcyclohexa-2,4-diene-1-carboxylate. Reaction R08166. No gene is listed for this step.
Step 4: (1R,6R)-6-Hydroxy-2-succinylcyclohexa-2,4-diene-1-carboxylate <=> 2-Succinylbenzoate. 2-Succinylbenzoate + H2O <=> (1R,6R)-6-Hydroxy-2-succinylcyclohexa-2,4-diene-1-carboxylate (R04031, EC 4.2.1.113). Catalysed by o-succinylbenzoate synthase: LXD69_12760.
Step 5: 2-Succinylbenzoate <=> 2-Succinylbenzoyl-CoA. ATP + 2-Succinylbenzoate + CoA <=> AMP + Diphosphate + 2-Succinylbenzoyl-CoA (R04030, EC 6.2.1.26). Catalysed by o-succinylbenzoate---CoA ligase: LXD69_11455.
Step 6: 2-Succinylbenzoyl-CoA <=> 1,4-Dihydroxy-2-naphthoyl-CoA. 2-Succinylbenzoyl-CoA <=> 1,4-Dihydroxy-2-naphthoyl-CoA + H2O (R07263, EC 4.1.3.36). Catalysed by naphthoate synthase: LXD69_12735.
Step 7: 1,4-Dihydroxy-2-naphthoyl-CoA <=> 1,4-Dihydroxy-2-naphthoate. 1,4-Dihydroxy-2-naphthoyl-CoA + H2O <=> 1,4-Dihydroxy-2-naphthoate + CoA (R07262, EC 3.1.2.28). Catalysed by 1,4-dihydroxy-2-naphthoyl-CoA hydrolase: LXD69_13075.
Step 8: 1,4-Dihydroxy-2-naphthoate + all-trans-Polyprenyl diphosphate <=> Demethylmenaquinol. all-trans-Polyprenyl diphosphate + 1,4-Dihydroxy-2-naphthoate <=> Demethylmenaquinol + Diphosphate + CO2 (R10757, EC 2.5.1.74). Catalysed by 1,4-dihydroxy-2-naphthoate polyprenyltransferase: menA (LXD69_12750).
Step 9: Demethylmenaquinol <=> Menaquinol. Demethylmenaquinol + S-Adenosyl-L-methionine <=> Menaquinol + S-Adenosyl-L-homocysteine (R09736, EC 2.1.1.163). Catalysed by demethylmenaquinone methyltransferase / 2-methoxy-6-polyprenyl-1,4-benzoquinol methylase: ubiE (LXD69_08035).

## Reaction sequence 45 (genes listed for only part of it)
Step 1: L-Aspartate <=> 4-Phospho-L-aspartate. Reaction R00480 (LXD69_03875, thrA), as in step 1 of reaction sequence 7.
Step 2: 4-Phospho-L-aspartate <=> L-Aspartate 4-semialdehyde. Reaction R02291 (LXD69_03935), as in step 2 of reaction sequence 7.
Step 3: L-Aspartate 4-semialdehyde <=> L-Homoserine. Reaction R01773 (thrA), as in step 3 of reaction sequence 13. Alternatively: Reaction R01775 (thrA), as in step 3 of reaction sequence 13.
Step 4: L-Homoserine <=> O-Succinyl-L-homoserine. Reaction R01777. No gene is listed for this step.
Step 5: O-Succinyl-L-homoserine <=> L-Cystathionine. Reaction R03260. No gene is listed for this step.
Step 6: From the product of step 3: L-Homoserine <=> O-Phospho-L-homoserine. Reaction R01771 (LXD69_16010), as in step 4 of reaction sequence 13.
Step 7: O-Phospho-L-homoserine <=> L-Cystathionine. Reaction R13363. No gene is listed for this step.
Step 8: L-Cystathionine <=> L-Homocysteine. L-Cystathionine + H2O <=> L-Homocysteine + Ammonia + Pyruvate (R01286, EC 4.4.1.13). Catalysed by cysteine-S-conjugate beta-lyase: LXD69_04415.
Step 9: L-Homocysteine <=> L-Methionine. 5-Methyltetrahydrofolate + L-Homocysteine <=> Tetrahydrofolate + L-Methionine (R00946, EC 2.1.1.13). Catalysed by 5-methyltetrahydrofolate--homocysteine methyltransferase: metH (LXD69_03585). Alternatively: 5-Methyltetrahydropteroyltri-L-glutamate + L-Homocysteine <=> Tetrahydropteroyltri-L-glutamate + L-Methionine (R04405, EC 2.1.1.14). Catalysed by 5-methyltetrahydropteroyltriglutamate--homocysteine methyltransferase: metE (LXD69_03805).

## Reaction sequence 46 (genes listed for only part of it)
Step 1: Cob(II)yrinate a,c diamide <=> Adenosyl cobyrinate a,c diamide. 2 ATP + 2 Cob(II)yrinate a,c diamide + [Reduced NADPH---hemoprotein reductase] <=> 2 Triphosphate + 2 Adenosyl cobyrinate a,c diamide + [Oxidized NADPH---hemoprotein reductase] (R12184, EC 2.5.1.17). Catalysed by cob(I)alamin adenosyltransferase: LXD69_17805.
Step 2: Adenosyl cobyrinate a,c diamide <=> Adenosyl cobyrinate hexaamide. Reaction R05225. No gene is listed for this step.
Step 3: Adenosyl cobyrinate hexaamide <=> Adenosyl cobinamide. Reaction R07302. No gene is listed for this step.
Step 4: Adenosyl cobinamide <=> Adenosyl cobinamide phosphate. Adenosyl cobinamide + ATP <=> Adenosyl cobinamide phosphate + ADP (R05221, EC 2.7.1.156). Catalysed by adenosylcobinamide kinase / adenosylcobinamide-phosphate guanylyltransferase: LXD69_10775. Alternatively: Adenosyl cobinamide + GTP <=> Adenosyl cobinamide phosphate + GDP (R06558, EC 2.7.1.156). Catalysed by adenosylcobinamide kinase / adenosylcobinamide-phosphate guanylyltransferase: LXD69_10775.
Step 5: Adenosyl cobinamide phosphate <=> Adenosine-GDP-cobinamide. Adenosyl cobinamide phosphate + GTP <=> Adenosine-GDP-cobinamide + Diphosphate (R05222, EC 2.7.7.62). Catalysed by adenosylcobinamide kinase / adenosylcobinamide-phosphate guanylyltransferase: LXD69_10775.
Step 6: New starting compound: Dimethylbenzimidazole <=> N1-(5-Phospho-alpha-D-ribosyl)-5,6-dimethylbenzimidazole. Nicotinate D-ribonucleotide + Dimethylbenzimidazole <=> Nicotinate + N1-(5-Phospho-alpha-D-ribosyl)-5,6-dimethylbenzimidazole + H+ (R04148, EC 2.4.2.21). Catalysed by nicotinate-nucleotide--dimethylbenzimidazole phosphoribosyltransferase: cobT (LXD69_10785).
Step 7: N1-(5-Phospho-alpha-D-ribosyl)-5,6-dimethylbenzimidazole <=> alpha-Ribazole. N1-(5-Phospho-alpha-D-ribosyl)-5,6-dimethylbenzimidazole + H2O <=> alpha-Ribazole + Orthophosphate (R04594, EC 3.1.3.73). Catalysed by alpha-ribazole phosphatase: cobC (LXD69_10795).
Step 8: Adenosine-GDP-cobinamide + alpha-Ribazole <=> Cobamide coenzyme. Cobamide coenzyme + GMP <=> Adenosine-GDP-cobinamide + alpha-Ribazole (R05223, EC 2.7.8.26). Catalysed by adenosylcobinamide-GDP ribazoletransferase: LXD69_10790.

## Reaction sequence 47 (genes listed for only part of it)
Step 1: L-Tryptophan <=> L-Formylkynurenine. L-Tryptophan + Oxygen <=> L-Formylkynurenine (R00678, EC 1.13.11.11). Catalysed by tryptophan 2,3-dioxygenase: LXD69_05980.
Step 2: L-Formylkynurenine <=> L-Kynurenine. Reaction R01959. No gene is listed for this step.
Step 3: L-Kynurenine <=> 3-Hydroxy-L-kynurenine. L-Kynurenine + Oxygen + NADPH + H+ <=> 3-Hydroxy-L-kynurenine + NADP+ + H2O (R01960, EC 1.14.13.9). Catalysed by kynurenine 3-monooxygenase: LXD69_03485.
Step 4: 3-Hydroxy-L-kynurenine <=> 3-Hydroxyanthranilate. 3-Hydroxy-L-kynurenine + H2O <=> 3-Hydroxyanthranilate + L-Alanine (R02668, EC 3.7.1.3). Catalysed by kynureninase: kynU (LXD69_03500).
Step 5: 3-Hydroxyanthranilate <=> 2-Amino-3-carboxymuconate semialdehyde. 3-Hydroxyanthranilate + Oxygen <=> 2-Amino-3-carboxymuconate semialdehyde (R02665, EC 1.13.11.6). Catalysed by 3-hydroxyanthranilate 3,4-dioxygenase: LXD69_04890.
Step 6: 2-Amino-3-carboxymuconate semialdehyde <=> Quinolinate. Quinolinate + H2O <=> 2-Amino-3-carboxymuconate semialdehyde (R04293). Non-enzymatic.
Step 7: Quinolinate <=> Nicotinate D-ribonucleotide. Reaction R03348 (nadC), as in step 3 of reaction sequence 17.
Step 8: Nicotinate D-ribonucleotide <=> Deamino-NAD+. Reaction R03005 (LXD69_04475), as in step 4 of reaction sequence 17.
Step 9: Deamino-NAD+ <=> NAD+. Reaction R00189 (nadE), as in step 5 of reaction sequence 17.

## Reaction sequence 48 (genes listed for only part of it)
Step 1: Sulfur-carrier protein <=> Adenylyl-[sulfur-carrier protein]. Reaction R07459. No gene is listed for this step.
Step 2: Adenylyl-[sulfur-carrier protein] <=> Thiocarboxy-[sulfur-carrier protein]. Reaction R07461. No gene is listed for this step.
Step 3: New starting compound: L-Tyrosine <=> Iminoglycine. L-Tyrosine + S-Adenosyl-L-methionine + Reduced acceptor <=> Iminoglycine + 4-Cresol + 5'-Deoxyadenosine + L-Methionine + Acceptor (R10246, EC 4.1.99.19). Catalysed by 2-iminoacetate synthase: thiH (LXD69_07490).
Step 4: 1-Deoxy-D-xylulose 5-phosphate + Iminoglycine + Thiocarboxy-[sulfur-carrier protein] <=> 2-[(2R,5Z)-2-Carboxy-4-methylthiazol-5(2H)-ylidene]ethyl phosphate. 1-Deoxy-D-xylulose 5-phosphate + Iminoglycine + Thiocarboxy-[sulfur-carrier protein] <=> 2-[(2R,5Z)-2-Carboxy-4-methylthiazol-5(2H)-ylidene]ethyl phosphate + Sulfur-carrier protein + 2 H2O (R10247, EC 2.8.1.10). Catalysed by thiazole synthase: LXD69_07495.
Step 5: 2-[(2R,5Z)-2-Carboxy-4-methylthiazol-5(2H)-ylidene]ethyl phosphate <=> 2-(2-Carboxy-4-methylthiazol-5-yl)ethyl phosphate. Reaction R09977. No gene is listed for this step.
Step 6: New starting compound: Aminoimidazole ribotide <=> 4-Amino-2-methyl-5-(phosphooxymethyl)pyrimidine. Aminoimidazole ribotide + S-Adenosyl-L-methionine <=> 4-Amino-2-methyl-5-(phosphooxymethyl)pyrimidine + 5'-Deoxyadenosine + L-Methionine + Formate + CO (R03472, EC 4.1.99.17). Catalysed by phosphomethylpyrimidine synthase: thiC (LXD69_07515).
Step 7: 4-Amino-2-methyl-5-(phosphooxymethyl)pyrimidine <=> 4-Amino-5-hydroxymethyl-2-methylpyrimidine diphosphate. ATP + 4-Amino-2-methyl-5-(phosphooxymethyl)pyrimidine <=> ADP + 4-Amino-5-hydroxymethyl-2-methylpyrimidine diphosphate (R04509, EC 2.7.4.7). Catalysed by hydroxymethylpyrimidine/phosphomethylpyrimidine kinase: LXD69_07505.
Step 8: 4-Amino-5-hydroxymethyl-2-methylpyrimidine diphosphate + 2-(2-Carboxy-4-methylthiazol-5-yl)ethyl phosphate <=> Thiamin monophosphate. 4-Amino-5-hydroxymethyl-2-methylpyrimidine diphosphate + 2-(2-Carboxy-4-methylthiazol-5-yl)ethyl phosphate <=> Thiamin monophosphate + Diphosphate + CO2 (R10712, EC 2.5.1.3). Catalysed by thiamine-phosphate pyrophosphorylase: LXD69_07500, LXD69_07510.
Step 9: Thiamin monophosphate <=> Thiamin diphosphate. ATP + Thiamin monophosphate <=> ADP + Thiamin diphosphate (R00617, EC 2.7.4.16). Catalysed by thiamine-monophosphate kinase: thiL (LXD69_04220).

## Reaction sequence 49
Step 1: L-Glutamine <=> Carbamoyl phosphate. 2 ATP + L-Glutamine + HCO3- + H2O <=> 2 ADP + Orthophosphate + L-Glutamate + Carbamoyl phosphate (R00575, EC 6.3.5.5). Catalysed by carbamoyl-phosphate synthase large subunit: carB (LXD69_10360); carbamoyl-phosphate synthase small subunit: carA (LXD69_00845).
Step 2: Carbamoyl phosphate <=> N-Carbamoyl-L-aspartate. Carbamoyl phosphate + L-Aspartate <=> Orthophosphate + N-Carbamoyl-L-aspartate (R01397, EC 2.1.3.2). Catalysed by aspartate carbamoyltransferase catalytic subunit: LXD69_14040.
Step 3: N-Carbamoyl-L-aspartate <=> (S)-Dihydroorotate. (S)-Dihydroorotate + H2O <=> N-Carbamoyl-L-aspartate (R01993, EC 3.5.2.3). Catalysed by dihydroorotase: LXD69_06880, LXD69_16410.
Step 4: (S)-Dihydroorotate <=> Orotate. (S)-Dihydroorotate + Quinone <=> Orotate + Hydroquinone (R01868, EC 1.3.5.2). Catalysed by dihydroorotate dehydrogenase: LXD69_14185.
Step 5: Orotate + 5-Phospho-alpha-D-ribose 1-diphosphate <=> Orotidine 5'-phosphate. Orotidine 5'-phosphate + Diphosphate <=> Orotate + 5-Phospho-alpha-D-ribose 1-diphosphate (R01870, EC 2.4.2.10). Catalysed by orotate phosphoribosyltransferase: pyrE (LXD69_13105).
Step 6: Orotidine 5'-phosphate <=> UMP. Orotidine 5'-phosphate <=> UMP + CO2 (R00965, EC 4.1.1.23). Catalysed by orotidine-5'-phosphate decarboxylase: pyrF (LXD69_11350).

## Reaction sequence 50 (genes listed for only part of it)
Step 1: Malonyl-[acyl-carrier protein] <=> Malonyl-[acp] methyl ester. Reaction R09543. No gene is listed for this step.
Step 2: Malonyl-[acp] methyl ester <=> 3-Ketoglutaryl-[acp] methyl ester. Malonyl-[acp] methyl ester + Malonyl-[acyl-carrier protein] <=> 3-Ketoglutaryl-[acp] methyl ester + CO2 + Acyl-carrier protein (R10115, EC 2.3.1.179). Catalysed by 3-oxoacyl-[acyl-carrier-protein] synthase II: fabF.
Step 3: 3-Ketoglutaryl-[acp] methyl ester <=> 3-Hydroxyglutaryl-[acp] methyl ester. 3-Ketoglutaryl-[acp] methyl ester + NADPH + H+ <=> 3-Hydroxyglutaryl-[acp] methyl ester + NADP+ (R10116, EC 1.1.1.100). Catalysed by 3-oxoacyl-[acyl-carrier protein] reductase: fabG.
Step 4: 3-Hydroxyglutaryl-[acp] methyl ester <=> Enoylglutaryl-[acp] methyl ester. Reaction R10117. No gene is listed for this step.
Step 5: Enoylglutaryl-[acp] methyl ester <=> Glutaryl-[acp] methyl ester. Enoylglutaryl-[acp] methyl ester + NADPH + H+ <=> Glutaryl-[acp] methyl ester + NADP+ (R10118, EC 1.3.1.10). Catalysed by enoyl-[acyl-carrier protein] reductase I: LXD69_11135.
Step 6: Glutaryl-[acp] methyl ester <=> 3-Ketopimeloyl-[acp] methyl ester. Glutaryl-[acp] methyl ester + Malonyl-[acyl-carrier protein] <=> 3-Ketopimeloyl-[acp] methyl ester + CO2 + Acyl-carrier protein (R10119, EC 2.3.1.179). Catalysed by 3-oxoacyl-[acyl-carrier-protein] synthase II: fabF.
Step 7: 3-Ketopimeloyl-[acp] methyl ester <=> 3-Hydroxypimeloyl-[acp] methyl ester. 3-Ketopimeloyl-[acp] methyl ester + NADPH + H+ <=> 3-Hydroxypimeloyl-[acp] methyl ester + NADP+ (R10120, EC 1.1.1.100). Catalysed by 3-oxoacyl-[acyl-carrier protein] reductase: fabG.
Step 8: 3-Hydroxypimeloyl-[acp] methyl ester <=> Enoylpimeloyl-[acp] methyl ester. Reaction R10121. No gene is listed for this step.
Step 9: Enoylpimeloyl-[acp] methyl ester <=> Pimeloyl-[acyl-carrier protein] methyl ester. Enoylpimeloyl-[acp] methyl ester + NADPH + H+ <=> Pimeloyl-[acyl-carrier protein] methyl ester + NADP+ (R10122, EC 1.3.1.10). Catalysed by enoyl-[acyl-carrier protein] reductase I: LXD69_11135.
Step 10: Pimeloyl-[acyl-carrier protein] methyl ester <=> Pimeloyl-[acyl-carrier protein]. Reaction R09725. No gene is listed for this step.

## Reaction sequence 51 (genes listed for only part of it)
Step 1: L-Glutamate <=> N-Acetyl-L-glutamate. Reaction R00259. No gene is listed for this step.
Step 2: N-Acetyl-L-glutamate <=> N-Acetyl-L-glutamate 5-phosphate. ATP + N-Acetyl-L-glutamate <=> ADP + N-Acetyl-L-glutamate 5-phosphate (R02649, EC 2.7.2.8). Catalysed by acetylglutamate kinase: argB (LXD69_16670).
Step 3: N-Acetyl-L-glutamate 5-phosphate <=> N-Acetyl-L-glutamate 5-semialdehyde. N-Acetyl-L-glutamate 5-semialdehyde + Orthophosphate + NADP+ <=> N-Acetyl-L-glutamate 5-phosphate + NADPH + H+ (R03443, EC 1.2.1.38). Catalysed by N-acetyl-gamma-glutamyl-phosphate reductase: argC (LXD69_16655).
Step 4: N-Acetyl-L-glutamate 5-semialdehyde <=> N-Acetylornithine. N-Acetylornithine + 2-Oxoglutarate <=> N-Acetyl-L-glutamate 5-semialdehyde + L-Glutamate (R02283, EC 2.6.1.11). Catalysed by acetylornithine/N-succinyldiaminopimelate aminotransferase: LXD69_12295, LXD69_16660.
Step 5: N-Acetylornithine + Carbamoyl phosphate <=> N-Acetyl-L-citrulline. Reaction R07245. No gene is listed for this step.
Step 6: N-Acetyl-L-citrulline <=> L-Citrulline. N-Acetyl-L-citrulline + H2O <=> Acetate + L-Citrulline (R09107, EC 3.5.1.16). Catalysed by acetylornithine deacetylase: LXD69_16675.
Step 7: L-Citrulline + L-Aspartate <=> N-(L-Arginino)succinate. ATP + L-Citrulline + L-Aspartate <=> AMP + Diphosphate + N-(L-Arginino)succinate (R01954, EC 6.3.4.5). Catalysed by argininosuccinate synthase: LXD69_16650.
Step 8: N-(L-Arginino)succinate <=> L-Arginine + Fumarate. N-(L-Arginino)succinate <=> Fumarate + L-Arginine (R01086, EC 4.3.2.1). Catalysed by argininosuccinate lyase: argH (LXD69_16680).

## Reaction sequence 52 (genes listed for only part of it)
Step 1: GTP <=> Formamidopyrimidine nucleoside triphosphate. Reaction R00428 (folE), as in step 1 of reaction sequence 38.
Step 2: Formamidopyrimidine nucleoside triphosphate <=> 2,5-Diaminopyrimidine nucleoside triphosphate. Reaction R05046 (folE), as in step 2 of reaction sequence 38.
Step 3: 2,5-Diaminopyrimidine nucleoside triphosphate <=> 2,5-Diamino-6-(5'-triphosphoryl-3',4'-trihydroxy-2'-oxopentyl)-amino-4-oxopyrimidine. Reaction R05048 (folE), as in step 3 of reaction sequence 38.
Step 4: 2,5-Diamino-6-(5'-triphosphoryl-3',4'-trihydroxy-2'-oxopentyl)-amino-4-oxopyrimidine <=> 7,8-Dihydroneopterin 3'-triphosphate. Reaction R04639 (folE), as in step 4 of reaction sequence 38.
Step 5: 7,8-Dihydroneopterin 3'-triphosphate <=> 6-Carboxy-5,6,7,8-tetrahydropterin. 7,8-Dihydroneopterin 3'-triphosphate + H2O <=> 6-Carboxy-5,6,7,8-tetrahydropterin + Acetaldehyde + Triphosphate (R09959, EC 4.1.2.50). Catalysed by 6-pyruvoyltetrahydropterin/6-carboxytetrahydropterin synthase: LXD69_00380, LXD69_03900.
Step 6: 6-Carboxy-5,6,7,8-tetrahydropterin <=> 7-Carboxy-7-carbaguanine. 6-Carboxy-5,6,7,8-tetrahydropterin <=> 7-Carboxy-7-carbaguanine + Ammonia (R10002, EC 4.3.99.3). Catalysed by 7-carboxy-7-deazaguanine synthase: LXD69_03440.
Step 7: 7-Carboxy-7-carbaguanine <=> 7-Cyano-7-carbaguanine. Reaction R09978. No gene is listed for this step.
Step 8: 7-Cyano-7-carbaguanine <=> 7-Aminomethyl-7-carbaguanine. Reaction R07605. No gene is listed for this step.

## Reaction sequence 53 (genes listed for only part of it)
Step 1: Oxaloacetate + Propanoyl-CoA <=> 2-Methylcitrate. Reaction R00931. No gene is listed for this step.
Step 2: 2-Methylcitrate <=> 2-Methyl-trans-aconitate. Reaction R11263. No gene is listed for this step.
Step 3: 2-Methyl-trans-aconitate <=> (Z)-But-2-ene-1,2,3-tricarboxylate. Reaction R11264. No gene is listed for this step.
Step 4: (Z)-But-2-ene-1,2,3-tricarboxylate <=> (2S,3R)-3-Hydroxybutane-1,2,3-tricarboxylate. (2S,3R)-3-Hydroxybutane-1,2,3-tricarboxylate <=> (Z)-But-2-ene-1,2,3-tricarboxylate + H2O (R04425, EC 4.2.1.99). Catalysed by aconitate hydratase A / 2-methylisocitrate dehydratase: LXD69_00070.

Name of this pathway: Metabolic pathways - Flavobacterium sediminilitoris
KEGG pathway fsd01100
